Porphyrin and chlorophyll metabolism in Geobacillus thermoglucosidasius (strain C56-YS93)
Subsystem of Path2Models BMID000000141669, a genome-scale metabolic model of Geobacillus thermoglucosidasius (strain C56-YS93). It holds 58 reactions and 70 genes.
The model assigns no subsystems; reactions are grouped by the KEGG pathway of their KEGG reaction, so a group may be only a fragment of its pathway. Arrows are two-way because the pipeline did not curate directions.

1. succinyl-CoA:glycine C-succinyltransferase (decarboxylating) (MNXR628_i), EC 2.3.1.37
   H(+) + glycine + succinyl-CoA(5-) <-> CoA + CO(2) + 5-aminolevulinate  (intracellular)
   Genes: Geoth_4012
   KEGG R00830

2. 5-aminolevulinate hydro-lyase (adding 5-aminolevulinate and cyclizing; porphobilinogen-forming) (MNXR4380_i), EC 4.2.1.24
   H(+) + 2 H2O + porphobilinogen(1-) <-> 2 5-aminolevulinate  (intracellular)
   Genes: Geoth_0997 or MetaCyc_GHH3_1033_MONOMER
   KEGG R00036

3. (S)-4-Amino-5-oxopentanoate 4,5-aminomutase (MNXR2422_i), EC 5.4.3.8
   5-aminolevulinate <-> (S)-4-amino-5-oxopentanoic acid zwitterion  (intracellular)
   Genes: Geoth_0998 or Geoth_3355 or MetaCyc_GHH3_1034_MONOMER or MetaCyc_GHH3_3429_MONOMER
   KEGG R02272

4. L-glutamate-semialdehyde: NADP+ oxidoreductase(L-glutamyl-tRNA(Glu)-forming) (MNXR48203_i), EC 1.2.1.70
   H(+) + NADPH + L-glutamyl-tRNA(Glu) <-> (S)-4-amino-5-oxopentanoic acid zwitterion + NADP(+) + tRNA(Glu)  (intracellular)
   Genes: Geoth_0993 or MetaCyc_GHH3_1029_MONOMER
   KEGG R04109

5. R05812 (MNXR55165_i), EC 1.3.1.54
   H(+) + cobalt-precorrin-6A + NADPH <-> NADP(+) + cobalt-dihydro-precorrin 6  (intracellular)
   Genes: Geoth_2177
   KEGG R05812

6. precorrin-6Y:NADP+ oxidoreductase (MNXR32809_i), EC 1.3.1.54
   H(+) + H(+) + precorrin-6A + NADPH <-> NADP(+) + precorrin-6B  (intracellular)
   Genes: Geoth_2177
   KEGG R05150

7. magnesium-protoporphyrin-IX 13-monomethyl ester,NADPH:oxygen oxidoreductase (hydroxylating) (MNXR51738_i), EC 1.14.13.81
   H2O + NADP(+) + 131-hydroxy-magnesium-protoporphyrin IX 13-monomethyl ester <-> H(+) + dioxygen + NADPH + magnesium-protoporphyrin IX 13-monomethyl ester  (intracellular)
   KEGG R06265

8. S-adenosyl-L-methionine:magnesium-protoporphyrin-IX O-methyltransferase (MNXR51131_i), EC 2.1.1.11
   S-adenosyl-L-homocysteine + magnesium-protoporphyrin IX 13-monomethyl ester <-> S-adenosyl-L-methionine + Mg-protoporphyrin  (intracellular)
   KEGG R04237

9. coproporphyrinogen-III:S-adenosyl-L-methionine oxidoreductase(decarboxylating) (MNXR1273_i), EC 1.3.99.22
   2 CO(2) + 2 5'-deoxyadenosine + protoporphyrinogen(2-) + 2 L-methionine zwitterion <-> 2 S-adenosyl-L-methionine + coproporphyrinogen III(4-)  (intracellular)
   Genes: Geoth_1169 or Geoth_3186 or MetaCyc_GHH3_1206_MONOMER or MetaCyc_GHH3_3235_MONOMER
   KEGG R06895

10. S-adenosyl-L-methionine:uroporphyrin-III C-methyltransferase (MNXR32574_i), EC 2.1.1.107
   H(+) + 2 S-adenosyl-L-homocysteine + dihydrosirohydrochlorin <-> 2 S-adenosyl-L-methionine + uroporphyrinogen III(8-)  (intracellular)
   Genes: Geoth_2167 or Geoth_3461
   KEGG R03194

11. S-adenosyl-L-methionine:cobalt-factor-II C20-methyltransferase (MNXR59918_i), EC 2.1.1.151
   H(+) + S-adenosyl-L-homocysteine + cobalt-factor III <-> S-adenosyl-L-methionine + cobalt-sirohydrochlorin  (intracellular)
   Genes: Geoth_2173
   KEGG R05808

12. R05809 (MNXR30917_i), EC 2.1.1.131
   S-adenosyl-L-homocysteine + cobalt-precorrin 4 <-> S-adenosyl-L-methionine + cobalt-precorrin 3  (intracellular)
   Genes: Geoth_2179
   KEGG R05809

13. cobalt-precorrin-4 methyltransferase (MNXR30918_i), EC 2.1.1.133
   H(+) + S-adenosyl-L-homocysteine + cobalt-precorrin 5 <-> S-adenosyl-L-methionine + cobalt-precorrin 4  (intracellular)
   Genes: Geoth_2172
   KEGG R05810

14. S-adenosyl-L-methionine:precorrin-4 C20-methyltransferase (MNXR32098_i), EC 2.1.1.130
   H(+) + precorrin-3A(7-) + S-adenosyl-L-homocysteine <-> S-adenosyl-L-methionine + dihydrosirohydrochlorin  (intracellular)
   Genes: Geoth_2173
   KEGG R03948

15. S-adenosyl-L-methionine:precorrin-3B C17-methyltransferase (MNXR4114_i), EC 2.1.1.131
   2 H(+) + precorrin-4(8-) + S-adenosyl-L-homocysteine <-> precorrin-3B(7-) + S-adenosyl-L-methionine  (intracellular)
   Genes: Geoth_2179
   KEGG R05180

16. S-adenosyl-L-methionine:precorrin-4 C11 methyltransferase (MNXR4113_i), EC 2.1.1.133
   H(+) + precorrin-5(8-) + S-adenosyl-L-homocysteine <-> precorrin-4(8-) + S-adenosyl-L-methionine  (intracellular)
   Genes: Geoth_2172 or MetaCyc_GHH3_2220_MONOMER
   KEGG R05181

17. S-Adenosyl-L-methionine:1-precorrin-6Y C5,15-methyltransferase (C-12-decarboxylating) (MNXR32100_i), EC 2.1.1.132
   2 H(+) + CO(2) + precorrin-8X(7-) + 2 S-adenosyl-L-homocysteine <-> 2 S-adenosyl-L-methionine + precorrin-6B  (intracellular)
   Genes: Geoth_2174 or MetaCyc_GHH3_2222_MONOMER
   KEGG R05149

18. S-adenosyl-L-methionine:cobalt-precorrin-5B (C1)-methyltransferase (MNXR60511_i), EC 2.1.1.195
   2 H(+) + S-adenosyl-L-homocysteine + cobalt-precorrin-6A <-> S-adenosyl-L-methionine + Cobalt-precorrin 5B  (intracellular)
   Genes: Geoth_2175
   KEGG R07773

19. cobalt-precorrin 5A acylhydrolase (MNXR60510_i), EC 3.7.1.12
   H(+) + acetaldehyde + Cobalt-precorrin 5B <-> 2 H(+) + H2O + cobalt-precorrin 5  (intracellular)
   Genes: Geoth_2171
   KEGG R07772

20. S-Adenosyl-L-methionine:uroporphyrin-III C-methyltransferase (MNXR32398_i), EC 1.3.1.76, 2.1.1.107
   H(+) + NADH(2-) + sirohydrochlorin <-> NAD(+) + dihydrosirohydrochlorin  (intracellular)
   Genes: Geoth_3470
   KEGG R03947

21. sirohydrochlorin cobalt-lyase (MNXR59917_i), EC 4.99.1.3
   H(+) + cobalt-sirohydrochlorin <-> Co(2+) + sirohydrochlorin  (intracellular)
   Genes: Geoth_2178
   KEGG R05807

22. hydrogenobyrinic-acid-a,c-diamide:cobalt cobalt-ligase (ADP-forming) (MNXR55153_i), EC 6.6.1.2
   H2O + ATP + Co(2+) + hydrogenobyrinate a,c-diamide <-> 3 H(+) + ADP + phosphate + cob(II)yrinic acid a,c diamide(4-)  (intracellular)
   KEGG R05227

23. cobyrinate:L-glutamine amido-ligase (ADP-forming) (MNXR36227_i), EC 6.3.5.11
   2 H(+) + 2 ADP + 2 L-glutamate + 2 phosphate + cob(II)yrinic acid a,c diamide(4-) <-> cob(II)yrinate(6-) + 2 H2O + 2 ATP + 2 L-glutamine zwitterion  (intracellular)
   Genes: Geoth_2170
   KEGG R05815

24. R05814 (MNXR55166_i), EC 5.4.1.2
   cob(II)yrinate(6-) <-> cobalt-precorrin-8X  (intracellular)
   Genes: Geoth_2176
   KEGG R05814

25. R05224 (MNXR36169_i), EC 6.3.5.9
   2 H2O + 2 ATP + 2 L-glutamine zwitterion + hydrogenobyrinate <-> 2 H(+) + 2 ADP + 2 L-glutamate + 2 phosphate + hydrogenobyrinate a,c-diamide  (intracellular)
   Genes: Geoth_2170 or MetaCyc_GHH3_4082_MONOMER or MetaCyc_GHH3_1925_MONOMER or MetaCyc_GHH3_2218_MONOMER or MetaCyc_GHH3_2728_MONOMER or MetaCyc_GHH3_4033_MONOMER
   KEGG R05224

26. R05225 (MNXR36170_i), EC 6.3.5.10
   4 H(+) + 4 ADP + adenosylcobyrate + 4 L-glutamate + 4 phosphate <-> adenosylcob(III)yrinate a,c-diamide + 4 H2O + 4 ATP + 4 L-glutamine zwitterion  (intracellular)
   Genes: Geoth_2169 or MetaCyc_GHH3_2217_MONOMER
   KEGG R05225

27. ATP:cob(I)yrinic acid-a,c-diamide Cobeta-adenosyltransferase (MNXR55175_i), EC 2.5.1.17
   H(+) + ATP + Cob(I)yrinate a,c diamide <-> adenosylcob(III)yrinate a,c-diamide + triphosphate(4-)  (intracellular)
   Genes: Geoth_2166
   KEGG R05220

28. ATP:cobinamide Cobeta-adenosyltransferase (MNXR1053_i), EC 2.5.1.17
   H(+) + cob(I)inamide + ATP <-> triphosphate(4-) + adenosylcobinamide  (intracellular)
   Genes: Geoth_2166 or MetaCyc_GHH3_1444_MONOMER or MetaCyc_GHH3_1989_MONOMER or MetaCyc_GHH3_2214_MONOMER
   KEGG R07268

29. R05221 (MNXR495_i), EC 2.7.1.156
   H(+) + ADP + adenosylcobinamide phosphate(1-) <-> ATP + adenosylcobinamide  (intracellular)
   Genes: Geoth_1403
   KEGG R05221

30. R06558 (MNXR60183_i), EC 2.7.1.156
   H(+) + GTP + adenosylcobinamide <-> H(+) + GDP(2-) + adenosylcobinamide phosphate(1-)  (intracellular)
   Genes: Geoth_1403
   KEGG R06558

31. R05222 (MNXR356_i), EC 2.7.7.62
   H(+) + GTP + adenosylcobinamide phosphate(1-) <-> diphosphate(3-) + adenosylcobinamide-GDP  (intracellular)
   Genes: Geoth_1403 or MetaCyc_GHH3_1440_MONOMER
   KEGG R05222

32. R05223 (MNXR496_i), EC 2.7.8.26
   H(+) + GMP(3-) + adenosylcobalamin <-> adenosylcobinamide-GDP + alpha-ribazole  (intracellular)
   Genes: Geoth_1404 or MetaCyc_GHH3_1441_MONOMER
   KEGG R05223

33. R04594 (MNXR4671_i), EC 3.1.3.73
   alpha-ribazole + phosphate <-> alpha-ribazole 5'-phosphate(2-) + H2O  (intracellular)
   Genes: Geoth_1405 or MetaCyc_GHH3_1442_MONOMER
   KEGG R04594

34. Nicotinate-nucleotide:dimethylbenzimidazole phospho-D-ribosyltransferase (MNXR3837_i), EC 2.4.2.21
   H(+) + alpha-ribazole 5'-phosphate(2-) + nicotinate <-> 5,6-dimethylbenzimidazole + nicotinate beta-D-ribonucleotide  (intracellular)
   Genes: Geoth_2168 or MetaCyc_GHH3_2216_MONOMER
   KEGG R04148

35. protoheme IX farnesyltransferase (MNXR55622_i), EC 2.5.1.-
   H2O + heme b + Farnesyl diphosphate <-> diphosphate(3-) + ferroheme o  (intracellular)
   Genes: Geoth_2835 or MetaCyc_GHH3_2883_MONOMER
   KEGG R07411

36. R07412 (MNXR2936_i)
   ferroheme o <-> heme a  (intracellular)
   Genes: Geoth_2836
   KEGG R07412

37. L-glutamate:tRNA(Glu) ligase (AMP-forming) (MNXR48752_i), EC 6.1.1.17, 6.1.1.24
   ATP + L-glutamate + tRNA(Glu) <-> diphosphate(3-) + AMP + L-glutamyl-tRNA(Glu)  (intracellular)
   Genes: Geoth_0107 or MetaCyc_GHH3_114_MONOMER
   KEGG R05578

38. adenosylcobyric acid:(R)-1-aminopropan-2-yl phosphate ligase (MNXR469_i), EC 6.3.1.10
   H(+) + ADP + adenosylcobinamide phosphate(1-) + phosphate <-> (R)-1-ammoniopropan-2-yl phosphate(1-) + ATP + adenosylcobyrate  (intracellular)
   Genes: Geoth_1401 or MetaCyc_GHH3_1438_MONOMER
   KEGG R06529

39. adenosylcobyric acid:(R)-1-aminopropan-2-ol ligase (ADP-forming) (MNXR468_i), EC 6.3.1.10
   H(+) + adenosylcobinamide + ADP + phosphate <-> (2R)-2-hydroxypropylammonium + ATP + adenosylcobyrate  (intracellular)
   Genes: Geoth_1401
   KEGG R07302

40. adenosylcobinamide amidohydrolase (MNXR494_i), EC 3.5.1.90
   H2O + adenosylcobinamide <-> (2R)-2-hydroxypropylammonium + adenosylcobyrate  (intracellular)
   Genes: Geoth_1401
   KEGG R05226

41. L-threonine-O-3-phosphate carboxy-lyase (MNXR5061_i), EC 4.1.1.81
   H(+) + O-phosphonato-L-threonine(2-) <-> CO(2) + (R)-1-ammoniopropan-2-yl phosphate(1-)  (intracellular)
   Genes: Geoth_1402 or MetaCyc_GHH3_1439_MONOMER
   KEGG R06530

42. Uroporphyrinogen-III carboxy-lyase (MNXR5288_i), EC 4.1.1.37
   4 H(+) + uroporphyrinogen III(8-) <-> 4 CO(2) + coproporphyrinogen III(4-)  (intracellular)
   Genes: Geoth_3167 or MetaCyc_GHH3_3216_MONOMER
   KEGG R03197

43. Uroporphyrinogen I carboxy-lyase (MNXR5289_i), EC 4.1.1.37
   4 H(+) + uroporphyrinogen I <-> 4 CO(2) + coproporphyrinogen I  (intracellular)
   Genes: Geoth_3167 or MetaCyc_GHH3_3216_MONOMER
   KEGG R04972

44. Coproporphyrinogen:oxygen oxidoreductase(decarboxylating) (MNXR1272_i), EC 1.3.3.3
   2 H(+) + dioxygen + coproporphyrinogen III(4-) <-> 2 CO(2) + 2 H2O + protoporphyrinogen(2-)  (intracellular)
   Genes: Geoth_1169 or Geoth_3186
   KEGG R03220

45. protoporphyrinogen-IX:oxygen oxidoreductase (MNXR56673_i), EC 1.3.3.4
   3 hydrogen peroxide + Protoporphyrin <-> protoporphyrinogen(2-) + 3 dioxygen  (intracellular)
   Genes: Geoth_3165 or MetaCyc_GHH3_3214_MONOMER
   KEGG R03222

46. magnesium-protoporphyrin-IX 13-monomethyl ester,NADPH:oxygen oxidoreductase (hydroxylating) (MNXR37660_i), EC 1.14.13.81
   2 H2O + NADP(+) + 131-oxo-magnesium-protoporphyrin IX 13-monomethyl ester <-> H(+) + dioxygen + NADPH + 131-hydroxy-magnesium-protoporphyrin IX 13-monomethyl ester  (intracellular)
   KEGG R06266

47. magnesium-protoporphyrin-IX 13-monomethyl ester,NADPH:oxygen oxidoreductase (hydroxylating) (MNXR37661_i), EC 1.14.13.81
   2 H2O + NADP(+) + divinyl protochlorophyllide a <-> H(+) + dioxygen + NADPH + 131-oxo-magnesium-protoporphyrin IX 13-monomethyl ester  (intracellular)
   KEGG R06267

48. protoporphyrinogen IX:menaquinone oxidoreductase (MNXR61165_i), EC 1.3.5.3
   Protoporphyrin + 3 Menaquinol <-> protoporphyrinogen(2-) + 3 Menaquinone  (intracellular)
   Genes: Geoth_3165
   KEGG R09489

49. ATP:cob(I)alamin Co-beta-adenosyltransferase (MNXR39725_i), EC 2.5.1.17
   H(+) + ATP + cob(I)alamin <-> triphosphate(4-) + adenosylcobalamin  (intracellular)
   Genes: MetaCyc_GHH3_1444_MONOMER or MetaCyc_GHH3_1989_MONOMER or MetaCyc_GHH3_2214_MONOMER
   KEGG R01492

50. S-Adenosyl-L-methionine:uroporphyrin-III C-methyltransferase (MNXR55914_i), EC 4.99.1.4
   H(+) + 2 H(+) + siroheme <-> Fe(2+) + sirohydrochlorin  (intracellular)
   Genes: Geoth_3470 or MetaCyc_GHH3_3543_MONOMER or MetaCyc_GHH3_2226_MONOMER or MetaCyc_GHH3_3535_MONOMER
   KEGG R02864

51. protoheme ferro-lyase (protoporphyrin-forming) (MNXR55401_i), EC 4.99.1.1
   2 H(+) + heme b <-> Fe(2+) + Protoporphyrin  (intracellular)
   Genes: Geoth_3166 or MetaCyc_GHH3_3215_MONOMER
   KEGG R00310

52. Magnesium-protoporphyrin IX chelatase (MNXR55730_i), EC 6.6.1.1
   H2O + ATP + Mg(2+) + Protoporphyrin <-> 3 H(+) + ADP + phosphate + Mg-protoporphyrin  (intracellular)
   Genes: MetaCyc_GHH3_3381_MONOMER
   KEGG R03877

53. Hydroxymethylbilane hydro-lyase(cyclizing) (MNXR5287_i), EC 4.2.1.75
   H2O + uroporphyrinogen III(8-) <-> preuroporphyrinogen(8-)  (intracellular)
   Genes: Geoth_0996 or Geoth_2202
   KEGG R03165

54. porphobilinogen:(4-[2-carboxyethyl]-3-[carboxymethyl]pyrrol-2-yl)methyltransferase (hydrolysing) (MNXR2980_i), EC 2.5.1.61, 4.2.1.24, 4.3.1.8
   H2O + 4 porphobilinogen(1-) <-> 4 NH4(+) + preuroporphyrinogen(8-)  (intracellular)
   Genes: Geoth_0995
   KEGG R00084

55. Chlorophyllide-a:NADP+ 7,8-oxidoreductase (MNXR38018_i), EC 1.3.1.33
   H(+) + NADPH + monovinyl protochlorophyllide a <-> NADP(+) + chlorophyllide a  (intracellular)
   KEGG R03845

56. ATP-dependent ferredoxin:protochlorophyllide-a 7,8-oxidoreductase (MNXR60060_i), EC 1.3.7.7
   reduced ferredoxin + 2 ATP + chlorophyllide a <-> oxidized ferredoxin + 2 ADP + 2 phosphate + monovinyl protochlorophyllide a  (intracellular)
   KEGG R06282

57. chlorophyllide-a:NADP+ oxidoreductase (MNXR38021_i), EC 1.3.1.33, 1.3.1.75
   H(+) + NADPH + divinyl protochlorophyllide a <-> NADP(+) + monovinyl protochlorophyllide a  (intracellular)
   KEGG R06896

58. Precorrin 8X 11,12-methylmutase (MNXR32101_i), EC 5.4.1.2
   H(+) + precorrin-8X(7-) <-> hydrogenobyrinate  (intracellular)
   Genes: Geoth_2176 or MetaCyc_GHH3_2224_MONOMER
   KEGG R05177

Genes: Geoth_4012, Geoth_1169, Geoth_3186, MetaCyc_GHH3_1206_MONOMER, MetaCyc_GHH3_3235_MONOMER, Geoth_2835, MetaCyc_GHH3_2883_MONOMER, Geoth_3166, MetaCyc_GHH3_3215_MONOMER, Geoth_3165, MetaCyc_GHH3_3214_MONOMER, Geoth_3167, MetaCyc_GHH3_3216_MONOMER, Geoth_0996, Geoth_2202, Geoth_2167, Geoth_3461, Geoth_0995, Geoth_0997, MetaCyc_GHH3_1033_MONOMER, Geoth_0998, Geoth_3355, MetaCyc_GHH3_1034_MONOMER, MetaCyc_GHH3_3429_MONOMER, Geoth_0993, MetaCyc_GHH3_1029_MONOMER, Geoth_3470, MetaCyc_GHH3_3543_MONOMER, MetaCyc_GHH3_2226_MONOMER, MetaCyc_GHH3_3535_MONOMER, Geoth_2178, Geoth_2173, Geoth_2179, Geoth_2172, Geoth_2177, MetaCyc_GHH3_2220_MONOMER, Geoth_2176, MetaCyc_GHH3_2224_MONOMER, Geoth_2170, MetaCyc_GHH3_4082_MONOMER, MetaCyc_GHH3_1925_MONOMER, MetaCyc_GHH3_2218_MONOMER, MetaCyc_GHH3_2728_MONOMER, MetaCyc_GHH3_4033_MONOMER, Geoth_2166, Geoth_2169, MetaCyc_GHH3_2217_MONOMER, MetaCyc_GHH3_1444_MONOMER, MetaCyc_GHH3_1989_MONOMER, MetaCyc_GHH3_2214_MONOMER, Geoth_1403, MetaCyc_GHH3_1440_MONOMER, Geoth_1402, MetaCyc_GHH3_1439_MONOMER, Geoth_1404, MetaCyc_GHH3_1441_MONOMER, Geoth_1405, MetaCyc_GHH3_1442_MONOMER, Geoth_2168, MetaCyc_GHH3_2216_MONOMER, Geoth_2836, Geoth_1401, MetaCyc_GHH3_1438_MONOMER, Geoth_2174, MetaCyc_GHH3_2222_MONOMER, Geoth_2171, Geoth_2175, Geoth_0107, MetaCyc_GHH3_114_MONOMER, MetaCyc_GHH3_3381_MONOMER